One subsystem of PlantCoreMetabolism v2.0.0 (sshameer/Sorghum), a genome-scale metabolic model of an organism or community that the file does not name: 5 reactions.

1. ALCOHOL-DEHYDROG-RXN:NIL, EC 1.1.1.1
   Ethanol + NAD <=> Acetaldehyde + H+ + NADH  (cytoplasm)

2. RXN66-3:NIL, EC 1.2.1.3
   H2O + Acetaldehyde + NAD => 2 H+ + NADH + Acetate  (cytoplasm)

3. RXN66-3:NIL, EC 1.2.1.3
   Acetaldehyde + NAD + H2O => Acetate + NADH + 2 H+  (mitochondrion)

4. ACETATE--COA-LIGASE-RXN:acetate--CoA ligase, EC 6.2.1.1
   0.1 aATP + Acetate + 0.9 ATP + CO-A => ACETYL-COA + AMP + 0.45 bPPI + 0.55 PPi + 0.55 H+  (plastid)

5. ACETATE--COA-LIGASE-RXN:acetate--CoA ligase, EC 6.2.1.1
   CO-A + 0.35 aATP + 0.65 ATP + Acetate => 0.65 PPi + 0.35 aPPI + ACETYL-COA + AMP  (peroxisome)

Subsystem: oxidativeethanoldegradationI